1391726.3 (emmamglass/PATHGENN): Glycerophospholipid metabolism
Organism: Helicobacter pylori 26695-1
15 reactions and 10 genes.
The model file names no subsystems; reactions are grouped by the subsystem or pathway that their identifiers have in BiGG, VMH, KEGG or MetaCyc, so a group may be only a fragment of its pathway.
The model names genes by KEGG entries, such as hpy:HP0499. These are probably homologs, not this organism's own genes.

reaction | equation | compartment | EC | gene rule | PMID
rxn15169_c: Phosphatidylcholine 2-acylhydrolase | Lecithin + H2O <=> 2-Lysolecithin + Fatty acid + H+ | cytosol | 3.1.1.4 | hpy:HP0499 | -
rxn15170_c: Phosphatidylcholine 1-acylhydrolase | H2O + Lecithin <=> 3-Lysolecithin + H+ + Fatty acid | cytosol | 3.1.1.32 | hpy:HP0499 | -
rxn06562_c: Phosphatidylserine 1-acylhydrolase | H2O + ps_BS <=> 2-Acyl-sn-glycero-3-phosphoserine + Carboxylic acid + H+ | cytosol | 3.1.1.32 | hpy:HP0499 | -
rxn06088_c: Phosphatidylethanolamine 2-acylhydrolase | Phosphatidylethanolamine + H2O <=> L-2-Lysophosphatidylethanolamine + Carboxylic acid + H+ | cytosol | 3.1.1.4 | hpy:HP0499 | -
rxn06089_c: Phosphatidylethanolamine 1-acylhydrolase | H2O + Phosphatidylethanolamine <=> L-1-Lysophosphatidylethanolamine + Carboxylic acid + H+ | cytosol | 3.1.1.32 | hpy:HP0499 | -
rxn06090_c: Phsophatidyl-L-serine carboxy-lyase | H+ + ps_BS <=> CO2 + Phosphatidylethanolamine | cytosol | 4.1.1.65 | lbj:LBJ_1632 or hpy:HP1357 | -
rxn06086_c: Phosphatidylethanolamine phosphatidohydrolase | H2O + Phosphatidylethanolamine <=> H+ + Aminoethanol + 1,2-diacyl-sn-glycerol 3-phosphate | cytosol | 3.1.4.4 | hmr:Hipma_0927 | -
rxn06043_c: CTP:phosphatidate cytidyltransferase | 1,2-diacyl-sn-glycerol 3-phosphate + CTP <=> PPi + CDP-diacylglycerol | cytosol | 2.7.7.41 | hpy:HP0215 | -
rxn06045_c: CDPdiacylglycerol:sn-glycerol-3-phosphate 3-phosphatidyltransferase | Glycerol-3-phosphate + CDP-diacylglycerol <=> Phosphatidylglycerophosphate + CMP + H+ | cytosol | 2.7.8.5 | heo:C694_05260 | -
rxn06080_c: Phosphatidylglycerophosphate phosphohydrolase | H2O + Phosphatidylglycerophosphate <=> Phosphate + Phosphatidylglycerol | cytosol | 3.1.3.27 | hpy:HP0737 | -
rxn07267_c: cardiolipin synthase | 2 Phosphatidylglycerol <=> Glycerol + Cardiolipin | cytosol | 2.7.8.- | acit:HPK19_19135 | -
rxn06041_c: CDPdiacylglycerol phosphatidylhydrolase | H2O + CDP-diacylglycerol <=> CMP + 2 H+ + 1,2-diacyl-sn-glycerol 3-phosphate | cytosol | 3.6.1.26 | hpy:HP0871 | -
rxn05963_c: Phosphatidylcholine phosphatidohydrolase | H2O + Lecithin <=> Choline + H+ + 1,2-diacyl-sn-glycerol 3-phosphate | cytosol | 3.1.4.4 | hmr:Hipma_0927 | -
rxn37873_c: 1.1.1.8-RXN | NAD + Glycerol-3-phosphate <=> NADH + H+ + Glycerone-phosphate | cytosol | 1.1.1.8, 1.1.1.94 | hpy:HP0961 | -
rxn31786_c: Glycerol-3-Phosphate Dehydrogenase (Nad(P)+)-(Nadp) | NADP + Glycerol-3-phosphate <=> NADPH + H+ + Glycerone-phosphate | cytosol | 1.1.1.94 | hpy:HP0961 | -

Genes: heo:C694_05260, hpy:HP0215, acit:HPK19_19135, hpy:HP0499, hpy:HP0871, lbj:LBJ_1632, hpy:HP1357, hpy:HP0737, hmr:Hipma_0927, hpy:HP0961